One subsystem of 1262845.0 (lanl/friendlyNets), a genome-scale metabolic model of Clostridium sp. CAG:91: 10 reactions and 12 genes.
The model file names no subsystems; reactions are grouped by the subsystem or pathway that their identifiers have in BiGG, VMH, KEGG or MetaCyc, so a group may be only a fragment of its pathway.

1. Maltose:phosphate 1-beta-D-glucosyltransferase, EC 2.4.1.8
   Phosphate + Maltose ⇌ beta-D-Glucose 1-phosphate + D-Glucose  (cytosol)
   Genes: CDC99323.1

2. Amylomaltase (maltotetraose), EC 2.4.1.25, 2.4.1.8, 3.2.1.20
   Maltose + Maltotetraose ⇌ D-Glucose + Maltopentaose  (cytosol)
   Genes: CDD04175.1 or CDD02751.1

3. Amylomaltase (maltopentaose), EC 2.4.1.25, 2.4.1.8, 3.2.1.20
   Maltose + Maltopentaose ⇌ Maltohexaose + D-Glucose  (cytosol)
   Genes: CDD04175.1 or CDD02751.1

4. Amylomaltase (maltotriose), EC 2.4.1.25, 2.4.1.8, 3.2.1.20
   Amylotriose + Maltose ⇌ D-Glucose + Maltotetraose  (cytosol)
   Genes: CDD04175.1 or CDD02751.1

5. cellobiose:phosphate alpha-D-glucosyltransferase, EC 2.4.1.20
   Phosphate + CELB ⇌ D-Glucose + Glucose-1-phosphate  (cytosol)
   Genes: CDD02298.1

6. ATP:alpha-D-glucose-1-phosphate adenylyltransferase, EC 2.7.7.27
   ATP + Glucose-1-phosphate → ADPglucose + PPi  (cytosol)
   Genes: CDD03858.1 or CDD03871.1

7. CTP:alpha-D-glucose-1-phosphate cytidylyltransferase, EC 2.7.7.33
   CTP + Glucose-1-phosphate → PPi + CDP-glucose  (cytosol)
   Genes: CDD00699.1

8. sucrose:phosphate alpha-D-glucosyltransferase, EC 2.4.1.7
   Phosphate + Sucrose ⇌ D-Fructose + Glucose-1-phosphate  (cytosol)
   Genes: CDC99500.1

9. beta-D-Glucose 1-phosphate 1,6-phosphomutase, EC 5.4.2.6
   beta-D-Glucose 1-phosphate ⇌ beta-D-Glucose 6-phosphate  (cytosol)
   Genes: CDD02608.1

10. cellobiose glucohydrolase, EC 3.2.1.21, 3.2.1.74
   CELB + H2O → 2 D-Glucose  (cytosol)
   Genes: CDD01365.1 or CDD02220.1 or CDD02632.1

Subsystem: Starch and sucrose metabolism